Pelethosoma_merdigallinarum_corn_gapFilled_adapted (ParkinsonLab/Chicken_microbiome): molybdenum cofactor biosynthesis
Organism: an organism or community that the file does not name
3 reactions and 9 genes.
The model file names no subsystems; reactions are grouped by the subsystem or pathway that their identifiers have in BiGG, VMH, KEGG or MetaCyc, so a group may be only a fragment of its pathway.

- H2O + ATP => Phosphate + H+ + ADP in the cytosol. ATP phosphohydrolase (protein-secreting) (EC 7.5.2.1, 3.6.3.19), encoded by (k141_180_2640_1063 or k141_220_18_1139 or k141_306_10103_10984 or k141_307_3452_2034 or k141_344_2468_1743 or k141_383_2978_978) and k141_310_4205_5260. KEGG R00086; MetaNetX MNXR96131.
- H2O [cytosol] + ATP [cytosol] + Mn2+ [extracellular space] => Phosphate [cytosol] + H+ [cytosol] + ADP [cytosol] + Mn2+ [cytosol]. ABC-type manganese permease complex (EC 3.6.3.35, 3.A.1.15.-, 7.2.2.c), encoded by k141_310_4205_5260 or k141_331_5793_8363 or k141_362_10760_13321.
- H2O [cytosol] + ATP [cytosol] + Molybdate [extracellular space] => Phosphate [cytosol] + H+ [cytosol] + ADP [cytosol] + Molybdate [cytosol]. ATP phosphohydrolase (molybdate-importing) (EC 3.6.3.29, 3.A.1.8.-), encoded by k141_310_4205_5260. MetaNetX MNXR101689.

Genes: k141_180_2640_1063, k141_220_18_1139, k141_306_10103_10984, k141_307_3452_2034, k141_344_2468_1743, k141_383_2978_978, k141_310_4205_5260, k141_331_5793_8363, k141_362_10760_13321